Vitamins and Cofactor Biosynthesis in an organism or community that the file does not name
Subsystem of SRR9220522.asm1 (Gibbons-Lab/2021_microbiome_course_data), a genome-scale metabolic model of an organism or community that the file does not name. It holds 4 reactions and 2 genes.
The model file names no subsystems; reactions are grouped by the subsystem or pathway that their identifiers have in BiGG, VMH, KEGG or MetaCyc, so a group may be only a fragment of its pathway.

1. Hydroxymethylpyrimidine kinase (CTP) (HMPK2)
   4-Amino-5-hydroxymethyl-2-methylpyrimidine + CTP => 4-Amino-2-methyl-5-phosphomethylpyrimidine + CDP + H+  (cytosol)
   Genes: k141_17_186
   MetaNetX MNXR143165

2. Hydroxymethylpyrimidine kinase (UTP) (HMPK3)
   4-Amino-5-hydroxymethyl-2-methylpyrimidine + UTP => 4-Amino-2-methyl-5-phosphomethylpyrimidine + H+ + UDP  (cytosol)
   Genes: k141_17_186
   MetaNetX MNXR143166

3. Hydroxymethylpyrimidine kinase (GTP) (HMPK4)
   4-Amino-5-hydroxymethyl-2-methylpyrimidine + GTP => 4-Amino-2-methyl-5-phosphomethylpyrimidine + GDP + H+  (cytosol)
   Genes: k141_17_186
   MetaNetX MNXR143167

4. Phosphopantothenate-cysteine ligase (PPNCL), EC 6.3.2.5
   D-4'-Phosphopantothenate + CTP + L-Cysteine => N-((R)-4-Phosphopantothenoyl)-L-cysteine + CDP + H+ + Phosphate  (cytosol)
   Genes: k141_10_10
   MetaNetX MNXR103118

Genes: k141_17_186, k141_10_10